Pathway: Glyoxylate and dicarboxylate metabolism - Corynebacterium diphtheriae HC02
KEGG pathway cde00630
Organism: Corynebacterium diphtheriae HC02 (Prokaryotes > Bacteria > Actinomycetota > Corynebacterium)
Projected from a reference pathway through KEGG orthologs, so not all of it need apply to this organism.
Class: Metabolism > Carbohydrate metabolism

Propanoyl-CoA metabolism, propanoyl-CoA => succinyl-CoA (module M00741, complete in this genome):
(1) Propanoyl-CoA => (S)-Methylmalonyl-CoA. ATP + Propanoyl-CoA + HCO3- <=> ADP + Orthophosphate + (S)-Methylmalonyl-CoA (R01859, EC 6.4.1.3). Catalysed by acetyl-CoA/propionyl-CoA/long-chain acyl-CoA carboxylase, biotin carboxylase, biotin carboxyl carrier protein: accBC (CDHC02_0595); propionyl-CoA/long-chain acyl-CoA carboxylase carboxyl transferase subunit: accD1 (CDHC02_0604), pccB1 (CDHC02_0606); acyl-CoA carboxylase epsilon subunit: CDHC02_0603.
(2) (S)-Methylmalonyl-CoA => (R)-Methylmalonyl-CoA. (R)-Methylmalonyl-CoA <=> (S)-Methylmalonyl-CoA (R02765, EC 5.1.99.1). Catalysed by methylmalonyl-CoA/ethylmalonyl-CoA epimerase: CDHC02_0964.
(3) (R)-Methylmalonyl-CoA <=> Succinyl-CoA (R00833, EC 5.4.99.2). Catalysed by methylmalonyl-CoA mutase: sbm (CDHC02_1180), CDHC02_1181.

Glyoxylate cycle (module M00012, partly present):
(1) Acetyl-CoA + Oxaloacetate <=> Citrate. Citrate + CoA <=> Acetyl-CoA + H2O + Oxaloacetate (R00351, EC 2.3.3.1). Catalysed by citrate synthase: gltA (CDHC02_0723).
(2) Citrate <=> cis-Aconitate. Citrate <=> cis-Aconitate + H2O (R01325, EC 4.2.1.3). Catalysed by aconitate hydratase A / 2-methylisocitrate dehydratase: acn (CDHC02_1190).
(3) cis-Aconitate <=> Isocitrate. Isocitrate <=> cis-Aconitate + H2O (R01900, EC 4.2.1.3). Catalysed by aconitate hydratase A / 2-methylisocitrate dehydratase: acn.
(4) Isocitrate => Glyoxylate. Reaction R00479. No gene is listed for this step.
(5) Acetyl-CoA + Glyoxylate => (S)-Malate. Reaction R00472 or R00473 then R10612. No gene is listed for this step.
(6) (S)-Malate <=> Oxaloacetate. (S)-Malate + NAD+ <=> Oxaloacetate + NADH + H+ (R00342, EC 1.1.1.37). Catalysed by malate dehydrogenase: mdh (CDHC02_1715).

Further reactions:
(2S)-Ethylmalonyl-CoA <=> (2R)-Ethylmalonyl-CoA (R09979, EC 5.1.99.1). Catalysed by methylmalonyl-CoA/ethylmalonyl-CoA epimerase: CDHC02_0964.
2-Phosphoglycolate => Glycolate. 2-Phosphoglycolate + H2O <=> Glycolate + Orthophosphate (R01334, EC 3.1.3.18). Catalysed by phosphoglycolate phosphatase: pgp (CDHC02_1553).
Hydrogen peroxide => Oxygen. 2 Hydrogen peroxide <=> Oxygen + 2 H2O (R00009, EC 1.11.1.6). Catalysed by catalase: katA (CDHC02_0242).
Glycine => L-Serine. 5,10-Methylenetetrahydrofolate + Glycine + H2O <=> Tetrahydrofolate + L-Serine (R00945, EC 2.1.2.1). Catalysed by glycine hydroxymethyltransferase: glyA (CDHC02_0838).
Glycine => Ammonia. Glycine + Tetrahydrofolate + NAD+ <=> 5,10-Methylenetetrahydrofolate + Ammonia + CO2 + NADH + H+ (R01221, EC 1.4.1.27). Catalysed by dihydrolipoyl dehydrogenase: lpd (CDHC02_0319).
2-Oxoglutarate + Glyoxylate => 2-Hydroxy-3-oxoadipate. 2-Hydroxy-3-oxoadipate + CO2 <=> 2-Oxoglutarate + Glyoxylate (R00474, EC 2.2.1.5). Catalysed by multifunctional 2-oxoglutarate metabolism enzyme: sucA (CDHC02_0909).
L-Glutamate => L-Glutamine. ATP + L-Glutamate + Ammonia <=> ADP + Orthophosphate + L-Glutamine (R00253, EC 6.3.1.2). Catalysed by glutamine synthetase: glnA1 (CDHC02_1528), glnA2 (CDHC02_1541).
D-Glycerate => 2-Phospho-D-glycerate. D-Glycerate + ATP <=> 2-Phospho-D-glycerate + ADP (R08572, EC 2.7.1.165). Catalysed by glycerate 2-kinase: CDHC02_1435.

Modules complete in this genome:
Propanoyl-CoA metabolism, propanoyl-CoA => succinyl-CoA (M00741)
